Starch and sucrose metabolism in an organism or community that the file does not name
Subsystem of SRR9220806.asm1 (Gibbons-Lab/2021_microbiome_course_data), a genome-scale metabolic model of an organism or community that the file does not name. It holds 12 reactions and 10 genes.
The model file names no subsystems; reactions are grouped by the subsystem or pathway that their identifiers have in BiGG, VMH, KEGG or MetaCyc, so a group may be only a fragment of its pathway.

- Cellobiose + H2O <-> 2 D-Glucose in the cytosol. Beta-glucosidase (EC 3.2.1.21, 3.2.1.74), encoded by k141_7_16 or k141_7_24.
- H2O + Maltose 6'-phosphate <-> D-Glucose 6-phosphate + D-Glucose in the cytosol. Maltose 6  phosphate glucosidase (EC 3.2.1.122), no gene assigned.
- H2O + Sucrose 6-phosphate -> Beta-D-fructose + D-Glucose 6-phosphate in the cytosol. FFSD_2, encoded by k141_16_143.
- 4 ADPglucose -> 4 ADP + Glycogen 4 units linear glucan + 4 H+ in the cytosol. Glycogen synthase  ADPGlc   4 units, no gene assigned.
- Glycogen 4 units linear glucan -> Branching glycogen 4 units in the cytosol. 1 4 alpha glucan branching enzyme  glyg4n   bglyg4n, encoded by k141_18_375.
- Branching glycogen 4 units -> Glycogen 4 units linear glucan in the cytosol. Glycogen debranching enzyme  bglyg4n   glyg4n, encoded by k141_18_346.
- Branching glycogen 4 units + H2O -> Maltotetraose in the cytosol. Isoamylase, encoded by k141_18_346.
- ATP + Maltose <-> ADP + H+ + Alpha-maltose 1-phosphate in the cytosol. RXN-12960, encoded by k141_8_33.
- 2 Alpha-maltose 1-phosphate -> Glycogen 4 units linear glucan + 2 Phosphate in the cytosol. Maltosyltransferase  4 units specific, encoded by k141_17_38.
- H2O + Maltose -> 2 D-Glucose in the cytosol. Alpha glucosidase (EC 3.2.1.20), encoded by k141_3_5 or k141_8_33.
- Maltose + Phosphate -> H2O + Maltose 6'-phosphate in the cytosol. MNXR86162, encoded by k141_1_68.
- Beta D Glucose 1 phosphate -> D-Glucose 6-phosphate in the cytosol. PGMT_2, encoded by k141_18_95.